One subsystem of SRR9274945.asm1 (Gibbons-Lab/2021_microbiome_course_data), a genome-scale metabolic model of an organism or community that the file does not name: 49 reactions and 1 gene.
The model file names no subsystems; reactions are grouped by the subsystem or pathway that their identifiers have in BiGG, VMH, KEGG or MetaCyc, so a group may be only a fragment of its pathway.

- (R)-3-hydroxytetradecanoyl-coa <=> H2O + Trans-Tetradec-2-enoyl-CoA in the cytosol. 3 hydroxyacyl Coa dehydratase   3R  3 hydroxytetradecanoyl CoA, no gene assigned.
- (R)-3-hydroxytetradecanoyl-coa + H2O => 3 Hydroxytetradecanoic acid + CoA + H+ in the cytosol. R hydroxy acyl CoA thioesterase  C140, encoded by k141_16_266.
- 3 hydroxydecanoic acid + ATP + CoA => (R)-Hydroxydecanoyl-CoA + AMP + Diphosphate in the cytosol. R 3 Hydroxyacid Acyl CoA Synthetase  C100, no gene assigned.
- (R)-Hydroxydecanoyl-CoA + H2O => 3 hydroxydecanoic acid + CoA + H+ in the cytosol. R hydroxy acyl CoA thioesterase  C100, encoded by k141_16_266.
- 3 Hydroxy 4Z decenic acid + ATP + CoA => 3 Hydroxy 4Z decenoyl CoA + AMP + Diphosphate in the cytosol. R 3 Hydroxyacid Acyl CoA Synthetase  C101, no gene assigned.
- 3 Hydroxy 4Z decenoyl CoA <=> 2 trans 4 cis decadienoyl CoA + H2O in the cytosol. 3 hydroxyacyl Coa dehydratase   R  3 hydroxy  4Z  decenyl CoA, no gene assigned.
- 3 Hydroxy 4Z decenoyl CoA + H2O => 3 Hydroxy 4Z decenic acid + CoA + H+ in the cytosol. R hydroxy phenyl acyl CoA thioesterase  C101, encoded by k141_16_266.
- 3 Hydroxydodecanoic acid + ATP + CoA => (R)-3-Hydroxydodecanoyl-CoA + AMP + Diphosphate in the cytosol. R 3 Hydroxyacid Acyl CoA Synthetase  C120, no gene assigned.
- (R)-3-Hydroxydodecanoyl-CoA + H2O => 3 Hydroxydodecanoic acid + CoA + H+ in the cytosol. R hydroxy acyl CoA thioesterase  C120, encoded by k141_16_266.
- 3 Hydroxydodecanoic 5 en acid + ATP + CoA => (R)-Hydroxydodecanoyl-5-en-CoA + AMP + Diphosphate in the cytosol. R 3 Hydroxyacid Acyl CoA Synthetase  C121, no gene assigned.
- (R)-Hydroxydodecanoyl-5-en-CoA + H2O => 3 Hydroxydodecanoic 5 en acid + CoA + H+ in the cytosol. R hydroxy acyl CoA thioesterase  C121, encoded by k141_16_266.
- 3 Hydroxydodecanoic 6 en acid + ATP + CoA => 3 hydroxy 6Z dodedecenyl CoA + AMP + Diphosphate in the cytosol. R 3 Hydroxyacid Acyl CoA Synthetase  C121d6, no gene assigned.
- 3 hydroxy 6Z dodedecenyl CoA + H2O => 3 Hydroxydodecanoic 6 en acid + CoA + H+ in the cytosol. R hydroxy acyl CoA thioesterase  C121d6, encoded by k141_16_266.
- 3 hydroxy cis myristol 7 en + ATP + CoA => (R)-3-hydroxy-cis-myristol-7-eoyl-CoA + AMP + Diphosphate in the cytosol. R 3 Hydroxyacid Acyl CoA Synthetase  C141, no gene assigned.
- (R)-3-hydroxy-cis-myristol-7-eoyl-CoA + H2O => 3 hydroxy cis myristol 7 en + CoA + H+ in the cytosol. R hydroxy acyl CoA thioesterase  C141, encoded by k141_16_266.
- 3 hydroxy 5Z tetradecenic acid + ATP + CoA => 3 hydroxy 5Z tetradecenyl CoA + AMP + Diphosphate in the cytosol. R 3 Hydroxyacid Acyl CoA Synthetase  C141, no gene assigned.
- 3 hydroxy 5Z tetradecenyl CoA + H2O => 3 hydroxy 5Z tetradecenic acid + CoA + H+ in the cytosol. R hydroxy acyl CoA thioesterase  C141, encoded by k141_16_266.
- 3 hydroxy 5Z 8Z tetradecedienic acid + ATP + CoA => 3 hydroxy 5Z 8Z tetradecedienyl CoA + AMP + Diphosphate in the cytosol. R 3 Hydroxyacid Acyl CoA Synthetase  C142, no gene assigned.
- 3 hydroxy 5Z 8Z tetradecedienyl CoA + H2O => 3 hydroxy 5Z 8Z tetradecedienic acid + CoA + H+ in the cytosol. R hydroxy acyl CoA thioesterase  C142, encoded by k141_16_266.
- 3 Hydroxyhexadecanoic acid + ATP + CoA => 3 Hydroxyhexadecanoyl CoA + AMP + Diphosphate in the cytosol. R 3 Hydroxyacid Acyl CoA Synthetase  C160, no gene assigned.
- 3 Hydroxyhexadecanoyl CoA + H2O => 3 Hydroxyhexadecanoic acid + CoA + H+ in the cytosol. R hydroxy acyl CoA thioesterase  C160, encoded by k141_16_266.
- 3 Hydroxypentanoic acid + ATP + CoA => 3 Hydroxpypentoyl CoA + AMP + Diphosphate in the cytosol. R 3 Hydroxyacid Acyl CoA Synthetase  C50, no gene assigned.
- 3 Hydroxpypentoyl CoA + H2O => 3 Hydroxypentanoic acid + CoA + H+ in the cytosol. R hydroxy acyl CoA thioesterase  C50, encoded by k141_16_266.
- 3 hydroxyhexanoic acid + ATP + CoA => (R)-Hydroxyhexanoyl-CoA + AMP + Diphosphate in the cytosol. R 3 Hydroxyacid Acyl CoA Synthetase  C60, no gene assigned.
- (R)-Hydroxyhexanoyl-CoA + H2O => 3 hydroxyhexanoic acid + CoA + H+ in the cytosol. R hydroxy acyl CoA thioesterase  C60, encoded by k141_16_266.
- 3 hydroxyheptanoic acid + ATP + CoA => 3 Hydroxyheptanoyl CoA + AMP + Diphosphate in the cytosol. R 3 Hydroxyacid Acyl CoA Synthetase  C70, no gene assigned.
- 3 Hydroxyheptanoyl CoA + H2O => 3 hydroxyheptanoic acid + CoA + H+ in the cytosol. R hydroxy acyl CoA thioesterase  C70, encoded by k141_16_266.
- 3 hydroxyoctanoic acid + ATP + CoA => (R)-Hydroxyoctanoyl-CoA + AMP + Diphosphate in the cytosol. R 3 Hydroxyacid Acyl CoA Synthetase  C80, no gene assigned.
- (R)-Hydroxyoctanoyl-CoA + H2O => 3 hydroxyoctanoic acid + CoA + H+ in the cytosol. R hydroxy acyl CoA thioesterase  C80, encoded by k141_16_266.
- 3 hydroxynonanoic acid + ATP + CoA => 3 Hydroxynonanoyl CoA + AMP + Diphosphate in the cytosol. R 3 Hydroxyacid Acyl CoA Synthetase  C90, no gene assigned.
- 3 Hydroxynonanoyl CoA + H2O => 3 hydroxynonanoic acid + CoA + H+ in the cytosol. R hydroxy acyl CoA thioesterase  C90, encoded by k141_16_266.
- 3 Hydroxy 10 phenyldecanoic acid + ATP + CoA => 3 Hydroxyphenyldecanoyl CoA + AMP + Diphosphate in the cytosol. R 3 Hydroxyacid Acyl CoA Synthetase  Phenyl C100, no gene assigned.
- 3 Hydroxyphenyldecanoyl CoA + H2O => 3 Hydroxy 10 phenyldecanoic acid + CoA + H+ in the cytosol. R hydroxy phenyl acyl CoA thioesterase  Phenyl C100, encoded by k141_16_266.
- 3 Hydroxyphenylbutanoic acid + ATP + CoA => 3 Hydroxyphenylbutanoyl CoA + AMP + Diphosphate in the cytosol. R 3 Hydroxyacid Acyl CoA Synthetase  Phenyl C40, no gene assigned.
- 3 Hydroxyphenylbutanoyl CoA + H2O => 3 Hydroxyphenylbutanoic acid + CoA + H+ in the cytosol. R hydroxy phenyl acyl CoA thioesterase  Phenyl C40, encoded by k141_16_266.
- 3 Hydroxy 5 phenylpentanoic acic + ATP + CoA => 3 Hydroxyphenylpentanoyl CoA + AMP + Diphosphate in the cytosol. R 3 Hydroxyacid Acyl CoA Synthetase  Phenyl C50, no gene assigned.
- 3 Hydroxyphenylpentanoyl CoA + H2O => 3 Hydroxy 5 phenylpentanoic acic + CoA + H+ in the cytosol. R hydroxy phenyl acyl CoA thioesterase  Phenyl C50, encoded by k141_16_266.
- 3 Hydroxy 6 phenylhexanoic acid + ATP + CoA => 3 Hydroxyphenylhexanoyl CoA + AMP + Diphosphate in the cytosol. R 3 Hydroxyacid Acyl CoA Synthetase  Phenyl C60, no gene assigned.
- 3 Hydroxyphenylhexanoyl CoA + H2O => 3 Hydroxy 6 phenylhexanoic acid + CoA + H+ in the cytosol. R hydroxy phenyl acyl CoA thioesterase  Phenyl C60, encoded by k141_16_266.
- 3 Hydroxy 7 phenylheptanoic acid + ATP + CoA => 3 Hydroxyphenylheptanoyl CoA + AMP + Diphosphate in the cytosol. R 3 Hydroxyacid Acyl CoA Synthetase  Phenyl C70, no gene assigned.
- 3 Hydroxyphenylheptanoyl CoA + H2O => 3 Hydroxy 7 phenylheptanoic acid + CoA + H+ in the cytosol. R hydroxy phenyl acyl CoA thioesterase  Phenyl C70, encoded by k141_16_266.
- 3 Hydroxy 8 phenyloctanoic acid + ATP + CoA => 3 Hydroxyphenyloctanoyl CoA + AMP + Diphosphate in the cytosol. R 3 Hydroxyacid Acyl CoA Synthetase  Phenyl C80, no gene assigned.
- 3 Hydroxyphenyloctanoyl CoA + H2O => 3 Hydroxy 8 phenyloctanoic acid + CoA + H+ in the cytosol. R hydroxy phenyl acyl CoA thioesterase  Phenyl C80, encoded by k141_16_266.
- 3 Hydroxy 9 phenylnonanoic acid + ATP + CoA => 3 Hydroxyphenylnonanoyl CoA + AMP + Diphosphate in the cytosol. R 3 Hydroxyacid Acyl CoA Synthetase  Phenyl C90, no gene assigned.
- 3 Hydroxyphenylnonanoyl CoA + H2O => 3 Hydroxy 9 phenylnonanoic acid + CoA + H+ in the cytosol. R hydroxy phenyl acyl CoA thioesterase  Phenyl C90, encoded by k141_16_266.
- 3 Hydroxy 4 acetylthiobutanoic acid + ATP + CoA => 3 Hydroxy 4 acetylthiobutanyl CoA + AMP + Diphosphate in the cytosol. R 3 Hydroxyacid Acyl CoA Synthetase  Acetylthio C40, no gene assigned.
- 3 Hydroxy 4 acetylthiobutanyl CoA + H2O => 3 Hydroxy 4 acetylthiobutanoic acid + CoA + H+ in the cytosol. R hydroxy acetylthio acyl CoA thioesterase  Acetylthio C40, encoded by k141_16_266.
- 3 Hydroxy 6acetylthiohexanoic acid + ATP + CoA => 3 Hydroxy 6 acetylthiohexanoyl CoA + AMP + Diphosphate in the cytosol. R 3 Hydroxyacid Acyl CoA Synthetase  Acetylthio C60, no gene assigned.
- 3 Hydroxy 6 acetylthiohexanoyl CoA + H2O => 3 Hydroxy 6acetylthiohexanoic acid + CoA + H+ in the cytosol. R hydroxy acetylthio acyl CoA thioesterase  Acetylthio C60, encoded by k141_16_266.

Subsystem: PHAs Metabolism